Biosynthesis of unsaturated fatty acids in Helicobacter felis (strain ATCC 49179 / NCTC 12436 / CS1)
Subsystem of Path2Models BMID000000141583, a genome-scale metabolic model of Helicobacter felis (strain ATCC 49179 / NCTC 12436 / CS1). It holds 5 reactions and 5 genes.
The model assigns no subsystems; reactions are grouped by the KEGG pathway of their KEGG reaction, so a group may be only a fragment of its pathway. Arrows are two-way because the pipeline did not curate directions.

reaction | equation | compartment | EC | gene rule | PMID
MNXR148_i: R07764 | H2O + (2E)-Octadecenoyl-[acp] <=> 3-Hydroxyoctadecanoyl-[acp] | intracellular | 4.2.1.134 | fabZ | -
MNXR192_i: R07763 | H(+) + 3-Oxostearoyl-[acp] + NADPH <=> 3-Hydroxyoctadecanoyl-[acp] + NADP(+) | intracellular | 1.1.1.100 | HFELIS_RS08110 or fabG | -
MNXR60504_i: R07759 | H(+) + 3-oxooctadecanoyl-CoA(4-) + NADPH <=> 3-hydroxyoctadecanoyl-CoA(4-) + NADP(+) | intracellular | 1.1.1.-, 1.1.1.211, 1.1.1.330 | HFELIS_RS08110 or fabG | -
MNXR36453_i: R07762 | CO(2) + 3-Oxostearoyl-[acp] + holo-[acyl-carrier protein] <=> carboxyacetyl-[acyl-carrier protein] + palmitoyl-[acyl-carrier protein] | intracellular | 2.3.1.179, 2.3.1.199, 2.3.1.41 | HFELIS_RS01960 | -
MNXR1988_i: Palmitoyl-CoA hydrolase | H2O + palmitoyl-CoA <=> H(+) + palmitate + CoA | intracellular | 3.1.2.2, 3.1.2.22 | MetaCyc_GHMC_822_MONOMER | -